Parabacteroides distasonis ATCC 8503 (maitevs/proyecto_redes): Transport, Outer Membrane Porin
Organism: Parabacteroides distasonis ATCC 8503
53 reactions.
The model file names no subsystems; reactions are grouped by the subsystem or pathway that their identifiers have in BiGG, VMH, KEGG or MetaCyc, so a group may be only a fragment of its pathway.

- Calcium(2+) [extracellular] <-> Calcium(2+) [periplasm]. Calcium(2+) diffusion extracellular to periplasm (EC 3.6.3.8), no gene assigned.
- Cadmium [extracellular] <-> Cadmium [periplasm]. Cadmium diffusion extracellular to periplasm, no gene assigned.
- L-cysteinylglycine [extracellular] <-> L-cysteinylglycine [periplasm]. L-cysteinylglycine diffusion extracellular to periplasm, no gene assigned.
- Chloride [extracellular] <-> Chloride [periplasm]. Chloride diffusion extracellular to periplasm, no gene assigned.
- CO2 [extracellular] <-> CO2 [periplasm]. Carbon dioxide diffusion extracellular to periplasm, no gene assigned.
- Co2+ [extracellular] <-> Co2+ [periplasm]. Co2+ diffusion extracellular to periplasm, no gene assigned.
- Cu2+ [extracellular] <-> Cu2+ [periplasm]. Cu2+ diffusion extracellular to periplasm, no gene assigned.
- Fe2+ [extracellular] <-> Fe2+ [periplasm]. Fe2+ diffusion extracellular to periplasm, no gene assigned.
- Fe3+ [extracellular] <-> Fe3+ [periplasm]. Fe3+ diffusion extracellular to periplasm, no gene assigned.
- Formate [extracellular] <-> Formate [periplasm]. Formate diffusion extracellular to periplasm, no gene assigned.
- Glycine betaine [extracellular] <-> Glycine betaine [periplasm]. Glycine betaine diffusion extracellular to periplasm, no gene assigned.
- H2O [extracellular] <-> H2O [periplasm]. Water diffusion extracellular to periplasm, no gene assigned.
- Hg2+ [extracellular] <-> Hg2+ [periplasm]. Hg2+ diffusion extracellular to periplasm, no gene assigned.
- H+ [extracellular] <-> H+ [periplasm]. Proton diffusion extracellular to periplasm, no gene assigned.
- Potassium [extracellular] <-> Potassium [periplasm]. Potassium diffusion extracellular to periplasm, no gene assigned.
- Magnesium (Mg2+) [extracellular] <-> Magnesium (Mg2+) [periplasm]. Magnesium diffusion extracellular to periplasm, no gene assigned.
- Ammonium [extracellular] <-> Ammonium [periplasm]. Ammonium diffusion extracellular to periplasm, no gene assigned.
- Nitrite [extracellular] <-> Nitrite [periplasm]. Nitrite diffusion extracellular to periplasm, no gene assigned.
- Nitrate [extracellular] <-> Nitrate [periplasm]. Nitrate diffusion extracellular to periplasm, no gene assigned.
- O2 [extracellular] <-> O2 [periplasm]. O2 diffusion extracellular to periplasm, no gene assigned.
- phosphate [extracellular] <-> phosphate [periplasm]. Hydrogenphosphate diffusion extracellular to periplasm, no gene assigned.
- Putrescine [extracellular] <-> Putrescine [periplasm]. Putrescine diffusion extracellular to periplasm, no gene assigned.
- Sulfate [extracellular] <-> Sulfate [periplasm]. Sulfate diffusion extracellular to periplasm, no gene assigned.
- Spermidine [extracellular] <-> Spermidine [periplasm]. Spermidine diffusion extracellular to periplasm, no gene assigned.
- Succinate [extracellular] <-> Succinate [periplasm]. Succinate diffusion extracellular to periplasm, no gene assigned.
- Acetate [extracellular] <-> Acetate [periplasm]. Acetate diffusion extracellular to periplasm, no gene assigned.
- D-Fructose [extracellular] <-> D-Fructose [periplasm]. D-Fructose diffusion extracellular to periplasm, no gene assigned.
- Fumarate [extracellular] <-> Fumarate [periplasm]. Fumarate diffusion extracellular to periplasm, no gene assigned.
- D-Galactose [extracellular] <-> D-Galactose [periplasm]. D-Galactose diffusion extracellular to periplasm, no gene assigned.
- D-Glucosamine [extracellular] <-> D-Glucosamine [periplasm]. D-Glucosamine diffusion extracellular to periplasm, no gene assigned.
- Glycerol [extracellular] <-> Glycerol [periplasm]. Glycerol diffusion extracellular to periplasm, no gene assigned.
- D-Mannose [extracellular] <-> D-Mannose [periplasm]. D-Mannose diffusion extracellular to periplasm, no gene assigned.
- Propionate [extracellular] <-> Propionate [periplasm]. Propionate diffusion extracellular to periplasm, no gene assigned.
- L-Rhamnose [extracellular] <-> L-Rhamnose [periplasm]. L-Rhamnose diffusion extracellular to periplasm, no gene assigned.
- Salicin [extracellular] <-> Salicin [periplasm]. Salicin diffusion extracellular to periplasm, no gene assigned.
- Sucrose [extracellular] <-> Sucrose [periplasm]. Sucrose diffusion extracellular to periplasm, no gene assigned.
- Taurine [extracellular] <-> Taurine [periplasm]. Taurine diffusion extracellular to periplasm, no gene assigned.
- Trehalose [extracellular] <-> Trehalose [periplasm]. Trehalose diffusion extracellular to periplasm, no gene assigned.
- Xanthine [extracellular] <-> Xanthine [periplasm]. Xanthine diffusion extracellular to periplasm, no gene assigned.
- D-gluconate [extracellular] <-> D-gluconate [periplasm]. D-gluconate diffusion extracellular to periplasm, no gene assigned.
- Nicotinate [extracellular] <-> Nicotinate [periplasm]. Nicotinate diffusion extracellular to periplasm, no gene assigned.
- Pyridoxamine [extracellular] <-> Pyridoxamine [periplasm]. Pyridoxamine diffusion extracellular to periplasm, no gene assigned.
- Pyridoxine [extracellular] <-> Pyridoxine [periplasm]. Pyridoxine diffusion extracellular to periplasm, no gene assigned.
- Pyridoxal [extracellular] <-> Pyridoxal [periplasm]. Pyridoxal diffusion extracellular to periplasm, no gene assigned.
- Glycine [extracellular] <-> Glycine [periplasm]. Glycine diffusion extracellular to periplasm, no gene assigned.
- 4-(trimethylammonio)butanoate [extracellular] <-> 4-(trimethylammonio)butanoate [periplasm]. Gamma-butyrobetaine diffusion extracellular to periplasm, no gene assigned.
- D-glucuronate [extracellular] <-> D-glucuronate [periplasm]. D-glucuronate diffusion extracellular to periplasm, no gene assigned.
- Lactose [extracellular] <-> Lactose [periplasm]. Lactose diffusion extracellular to periplasm, no gene assigned.
- Methanol [extracellular] <-> Methanol [periplasm]. Methanol diffusion extracellular to periplasm, no gene assigned.
- Cytidine [extracellular] <-> Cytidine [periplasm]. Cytidine diffusion extracellular to periplasm, no gene assigned.
- Deoxyguanosine [extracellular] <-> Deoxyguanosine [periplasm]. Deoxyguanosine diffusion extracellular to periplasm, no gene assigned.
- Melibiose [extracellular] <-> Melibiose [periplasm]. Melibiose diffusion extracellular to periplasm, no gene assigned.
- Glycolate [extracellular] <-> Glycolate [periplasm]. Glycolate diffusion extracellular to periplasm, no gene assigned.